Glucosinolate biosynthesis in Robinsoniella peoriensis
Subsystem of 180332.6 (emmamglass/ProbioticsAndWomensHealth), a genome-scale metabolic model of Robinsoniella peoriensis. It holds 6 reactions and 1 gene.
The model file names no subsystems; reactions are grouped by the subsystem or pathway that their identifiers have in BiGG, VMH, KEGG or MetaCyc, so a group may be only a fragment of its pathway.
Identifiers like byl:A4V09_08500 are KEGG genes, often of other species, which seem to stand in for this genome's matching genes.

reaction | equation | compartment | EC | gene rule | PMID
2-(2'-methylthio)ethylmalate hydroxymutase | 2-(2'-Methylthio)ethylmalate ⇌ 3-(2'-Methylthio)ethylmalate | cytosol | 5.4.4.- | byl:A4V09_08500 | -
2-(3'-methylthio)heptylmalate hydroxymutase | 2-(7'-Methylthio)heptylmalate ⇌ 3-(7'-Methylthio)heptylmalate | cytosol | 5.4.4.- | byl:A4V09_08500 | -
2-(3'-methylthio)butylmalate hydroxymutase | 2-(4'-Methylthio)butylmalate ⇌ 3-(4'-Methylthio)butylmalate | cytosol | 5.4.4.- | byl:A4V09_08500 | -
2-(3'-methylthio)pentylmalate hydroxymutase | 2-(5'-Methylthio)pentylmalate ⇌ 3-(5'-Methylthio)pentylmalate | cytosol | 5.4.4.- | byl:A4V09_08500 | -
2-(3'-methylthio)hexylmalate hydroxymutase | 2-(6'-Methylthio)hexylmalate ⇌ 3-(6'-Methylthio)hexylmalate | cytosol | 5.4.4.- | byl:A4V09_08500 | -
2-(3'-methylthio)propylmalate hydroxymutase | 2-(3'-Methylthio)propylmalate ⇌ 3-(3'-Methylthio)propylmalate | cytosol | 5.4.4.- | byl:A4V09_08500 | -